Pathway: 2-Oxocarboxylic acid metabolism - Helicobacter pylori SJM180
KEGG pathway hpm01210
Organism: Helicobacter pylori SJM180 (Prokaryotes > Bacteria > Campylobacterota > Helicobacter)
Genes are placed on KEGG's reference pathway by orthology. The organism may not use every step.
Class: Pathway map

2-Oxocarboxylic acids, also called 2-oxo acids and alpha-keto acids, are the most elementary set of metabolites that includes pyruvate (2-oxopropanoate), 2-oxobutanoate, oxaloacetate (2-oxosuccinate) and 2-oxoglutarate. This diagram illustrates the architecture of chain extension and modification reaction modules for 2-oxocarboxylic acids. The chain extension module RM001 is a tricarboxylic pathway where acetyl-CoA derived carbon is used to extend the chain length by one. The chain modification modules RM002 (including RM032) and RM033, together with a reductive amination step (RC00006 or RC00036), generate basic and branched-chain amino acids, respectively. The modification module RM030 is used in the biosynthesis of glucosinolates, a class of plant secondary metabolites, for conversion to oxime followed by addition of thio-glucose moiety. Furthermore, the chain extension from 2-oxoadipate to 2-oxosuberate is followed by coenzyme B biosynthesis in methonogenic archaea.

## Citrate cycle, first carbon oxidation, oxaloacetate => 2-oxoglutarate (module M00010, complete in this genome)
Step 1: Oxaloacetate + Acetyl-CoA => Citrate. Citrate + CoA <=> Acetyl-CoA + H2O + Oxaloacetate (R00351, EC 2.3.3.1). Catalysed by citrate synthase: gltA (HPSJM_00150).
Step 2: Citrate => Isocitrate. Citrate <=> cis-Aconitate + H2O (R01325, EC 4.2.1.3). Catalysed by aconitate hydratase 2 / 2-methylisocitrate dehydratase: HPSJM_03950. Then: Isocitrate <=> cis-Aconitate + H2O (R01900, EC 4.2.1.3). Catalysed by aconitate hydratase 2 / 2-methylisocitrate dehydratase: HPSJM_03950. Alternatively: Citrate <=> Isocitrate (R01324, EC 4.2.1.3). Catalysed by aconitate hydratase 2 / 2-methylisocitrate dehydratase: HPSJM_03950.
Step 3: Isocitrate => 2-Oxoglutarate. Isocitrate + NADP+ <=> Oxalosuccinate + NADPH + H+ (R01899, EC 1.1.1.42). Catalysed by isocitrate dehydrogenase: HPSJM_00155. Then: Oxalosuccinate <=> 2-Oxoglutarate + CO2 (R00268, EC 1.1.1.42). Catalysed by isocitrate dehydrogenase: HPSJM_00155. Alternatively: Isocitrate + NADP+ <=> 2-Oxoglutarate + CO2 + NADPH + H+ (R00267, EC 1.1.1.42). Catalysed by isocitrate dehydrogenase: HPSJM_00155.

## Valine/isoleucine biosynthesis, pyruvate => valine / 2-oxobutanoate => isoleucine (module M00019, partly present)
Step 1: Pyruvate => (S)-2-Acetolactate. Reaction R00226. No gene is listed for this step.
Step 2: (S)-2-Acetolactate <=> 3-Hydroxy-3-methyl-2-oxobutanoic acid (R05071, EC 1.1.1.86). Catalysed by ketol-acid reductoisomerase: HPSJM_01770.
Step 3: 3-Hydroxy-3-methyl-2-oxobutanoic acid => (R)-2,3-Dihydroxy-3-methylbutanoate. (R)-2,3-Dihydroxy-3-methylbutanoate + NADP+ <=> 3-Hydroxy-3-methyl-2-oxobutanoic acid + NADPH + H+ (R04440, EC 1.1.1.86). Catalysed by ketol-acid reductoisomerase: HPSJM_01770.
- Alternative to steps 2-3: (S)-2-Acetolactate => (R)-2,3-Dihydroxy-3-methylbutanoate. (R)-2,3-Dihydroxy-3-methylbutanoate + NADP+ <=> (S)-2-Acetolactate + NADPH + H+ (R04439, EC 1.1.1.86). Catalysed by ketol-acid reductoisomerase: HPSJM_01770.
Step 4: (R)-2,3-Dihydroxy-3-methylbutanoate => 3-Methyl-2-oxobutanoic acid. Reaction R04441. No gene is listed for this step.
Step 5: 3-Methyl-2-oxobutanoic acid <=> L-Valine. L-Valine + 2-Oxoglutarate <=> 3-Methyl-2-oxobutanoic acid + L-Glutamate (R01214, EC 2.6.1.42). Catalysed by branched-chain amino acid aminotransferase: HPSJM_07485.
Step 6: New starting compound: 2-Oxobutanoate => (S)-2-Aceto-2-hydroxybutanoate. Reaction R08648. No gene is listed for this step.
Step 7: (S)-2-Aceto-2-hydroxybutanoate <=> (R)-3-Hydroxy-3-methyl-2-oxopentanoate (R05069, EC 1.1.1.86). Catalysed by ketol-acid reductoisomerase: HPSJM_01770.
Step 8: (R)-3-Hydroxy-3-methyl-2-oxopentanoate => (R)-2,3-Dihydroxy-3-methylpentanoate. (R)-2,3-Dihydroxy-3-methylpentanoate + NADP+ <=> (R)-3-Hydroxy-3-methyl-2-oxopentanoate + NADPH + H+ (R05068, EC 1.1.1.86). Catalysed by ketol-acid reductoisomerase: HPSJM_01770.
Step 9: (R)-2,3-Dihydroxy-3-methylpentanoate => (S)-3-Methyl-2-oxopentanoic acid. Reaction R05070. No gene is listed for this step.
Step 10: (S)-3-Methyl-2-oxopentanoic acid <=> L-Isoleucine. L-Isoleucine + 2-Oxoglutarate <=> (S)-3-Methyl-2-oxopentanoic acid + L-Glutamate (R02199, EC 2.6.1.42). Catalysed by branched-chain amino acid aminotransferase: HPSJM_07485.

## Further reactions
- L-Aspartate => 4-Phospho-L-aspartate. ATP + L-Aspartate <=> ADP + 4-Phospho-L-aspartate (R00480, EC 2.7.2.4). Catalysed by aspartate kinase: HPSJM_06135.
- 4-Phospho-L-aspartate => L-Aspartate 4-semialdehyde. L-Aspartate 4-semialdehyde + Orthophosphate + NADP+ <=> 4-Phospho-L-aspartate + NADPH + H+ (R02291, EC 1.2.1.11). Catalysed by aspartate-semialdehyde dehydrogenase: HPSJM_05945.
- Links 2-Oxoglutarate + L-Phenylalanine and L-Glutamate + Phenylpyruvate. L-Phenylalanine + 2-Oxoglutarate <=> Phenylpyruvate + L-Glutamate (R00694, EC 2.6.1.1). Catalysed by aspartate aminotransferase: HPSJM_03415.
- Links 2-Oxoglutarate + L-Tyrosine and L-Glutamate + 3-(4-Hydroxyphenyl)pyruvate. L-Tyrosine + 2-Oxoglutarate <=> 3-(4-Hydroxyphenyl)pyruvate + L-Glutamate (R00734, EC 2.6.1.1). Catalysed by aspartate aminotransferase: HPSJM_03415.
- 2-Oxoglutarate => Succinyl-CoA. 2 Reduced ferredoxin + Succinyl-CoA + CO2 + 2 H+ <=> 2 Oxidized ferredoxin + 2-Oxoglutarate + CoA (R01197, EC 1.2.7.11, 1.2.7.3). Catalysed by 2-oxoglutarate/2-oxoacid ferredoxin oxidoreductase subunit alpha: oorA (HPSJM_02985); 2-oxoglutarate/2-oxoacid ferredoxin oxidoreductase subunit beta: oorB (HPSJM_02990); 2-oxoglutarate ferredoxin oxidoreductase subunit delta: oorD (HPSJM_02980); 2-oxoglutarate ferredoxin oxidoreductase subunit gamma: oorC (HPSJM_02995).
- Pyruvate => Acetyl-CoA. 2 Reduced ferredoxin + Acetyl-CoA + CO2 + 2 H+ <=> 2 Oxidized ferredoxin + Pyruvate + CoA (R01196, EC 1.2.7.1, 1.2.7.11). Catalysed by pyruvate ferredoxin oxidoreductase alpha subunit: porA (HPSJM_05490); pyruvate ferredoxin oxidoreductase beta subunit: HPSJM_05495; pyruvate ferredoxin oxidoreductase delta subunit: porD (HPSJM_05485); 2-oxoglutarate/2-oxoacid ferredoxin oxidoreductase subunit alpha: oorA; 2-oxoglutarate/2-oxoacid ferredoxin oxidoreductase subunit beta: oorB.
- Pyruvate => Acetyl-CoA. Pyruvate + CoA + Oxidized flavodoxin <=> Acetyl-CoA + CO2 + Reduced flavodoxin (R10866, EC 1.2.8.1). Catalysed by pyruvate synthase (flavodoxin) subunit D: porD.
- 2-Oxobutanoate => Propanoyl-CoA. 2 Oxidized ferredoxin + 2-Oxobutanoate + CoA <=> 2 Reduced ferredoxin + Propanoyl-CoA + CO2 + 2 H+ (R01199, EC 1.2.7.1). Catalysed by pyruvate ferredoxin oxidoreductase alpha subunit: porA; pyruvate ferredoxin oxidoreductase beta subunit: HPSJM_05495; pyruvate ferredoxin oxidoreductase delta subunit: porD.
- 2-Oxobutanoate <=> (S)-2-Aminobutanoate. (S)-2-Aminobutanoate + 2-Oxoglutarate <=> 2-Oxobutanoate + L-Glutamate (R10991, EC 2.6.1.42). Catalysed by branched-chain amino acid aminotransferase: HPSJM_07485.
- Oxaloacetate <=> L-Aspartate. L-Aspartate + 2-Oxoglutarate <=> Oxaloacetate + L-Glutamate (R00355, EC 2.6.1.1). Catalysed by aspartate aminotransferase: HPSJM_03415.
- 4-Methyl-2-oxopentanoate <=> L-Leucine. L-Leucine + 2-Oxoglutarate <=> 4-Methyl-2-oxopentanoate + L-Glutamate (R01090, EC 2.6.1.42). Catalysed by branched-chain amino acid aminotransferase: HPSJM_07485.
- Links 2-Oxo-5-methylthiopentanoic acid and Homomethionine. 2-Oxo-5-methylthiopentanoic acid + L-Amino acid <=> Homomethionine + 2-Oxo acid (R08622, EC 2.6.1.-). Catalysed by branched-chain amino acid aminotransferase: HPSJM_07485.
- Links 2-Oxo-6-methylthiohexanoic acid and Dihomomethionine. 2-Oxo-6-methylthiohexanoic acid + L-Amino acid <=> Dihomomethionine + 2-Oxo acid (R08626, EC 2.6.1.-). Catalysed by branched-chain amino acid aminotransferase: HPSJM_07485.

## Modules complete in this genome
- Citrate cycle, first carbon oxidation, oxaloacetate => 2-oxoglutarate (M00010)

## Related pathways
- Citrate cycle (TCA cycle); Arginine biosynthesis; Alanine, aspartate and glutamate metabolism; Glycine, serine and threonine metabolism; Cysteine and methionine metabolism; Valine, leucine and isoleucine biosynthesis; Lysine biosynthesis; Pyruvate metabolism; Propanoate metabolism; Methane metabolism
